One subsystem of AGORA2 Bacteroides vulgatus CL09T03C04, a genome-scale metabolic model of Bacteroides vulgatus CL09T03C04, version 2.01: 8 reactions and 51 genes.

1. 1-beta-Aspartyl-N-acetyl-D-glucosaminylamine L-asparaginohydrolase
   N4-(Acetyl-Beta-D-Glucosaminyl)Asparagine + H2O <-> N-acetyl-D-glucosamine + L-asparagine  (cytosol)
   Genes: WP_005849295.1

2. alpha-L-fucoside fucohydrolase
   alpha-L-Fucoside + H2O <-> L-fucose + alcohol  (cytosol)
   Genes: WP_008782201.1 or HMPREF1058_RS08395 or HMPREF1058_RS08160 or HMPREF1058_RS07005 or HMPREF1058_RS10525

3. Acylneuraminyl hydrolase
   N-acetylneuraminate + GT1b <-> GQ1 + H2O  (cytosol)
   Genes: HMPREF1058_RS08195 or WP_005850991.1

4. Acylneuraminyl hydrolase
   N-acetylneuraminate + D-galactosyl-N-acylsphingosine + H+ <-> N-Acetylneuraminyl-Galactosylceramide + H2O  (cytosol)
   Genes: WP_005850991.1 or HMPREF1058_RS08195

5. beta-D-mannoside mannohydrolase
   beta-D-Mannoside + H2O <-> D-Mannose + ROH  (cytosol)
   Genes: HMPREF1058_RS07400 or WP_005851285.1

6. D-Glucoside glucohydrolase, EC 3.2.1.20, 3.2.1.22
   D-Glucoside + H2O <-> D-glucose + ROH  (cytosol)
   Genes: HMPREF1058_RS07400 or WP_005851285.1

7. D-Galactosyl-N-acetyl-D-galactosaminyl-(N-acetylneuraminyl)-D- galactosyl-D-glucosylceramide galactohydrolase
   ganglioside GM1 + H2O <-> N-Acetyl-D-galactosaminyl-1,4-beta-N-acetylneuraminyl-2,3-alpha-D- galactosyl-1,4-beta-D-glucosylceramide + D-Galactose  (cytosol)
   Genes: WP_032947609.1 or HMPREF1058_RS17465 or HMPREF1058_RS00870 or WP_005851651.1 or WP_005850226.1 or HMPREF1058_RS17495 or HMPREF1058_RS11635 or HMPREF1058_RS00930 or HMPREF1058_RS13445 or HMPREF1058_RS15160 or WP_005853731.1 or WP_005848099.1 or HMPREF1058_RS18290 or HMPREF1058_RS13560 or HMPREF1058_RS00100 or HMPREF1058_RS02840 or WP_032947612.1 or WP_005848740.1 or HMPREF1058_RS10505 or WP_005853522.1_B or HMPREF1058_RS13380 or HMPREF1058_RS08565 or WP_005850841.1 or HMPREF1058_RS06130 or HMPREF1058_RS17500 or WP_005851292.1 or WP_005849234.1 or WP_032939354.1 or HMPREF1058_RS08390 or HMPREF1058_RS00095 or WP_005853522.1_A or HMPREF1058_RS12235 or HMPREF1058_RS02830 or WP_005850726.1 or HMPREF1058_RS08930 or WP_005848092.1 or HMPREF1058_RS00090 or HMPREF1058_RS02365 or HMPREF1058_RS07375

8. UDP-alpha-D-galactose:D-galactosyl-(1->4)-beta-D-glucosyl-R 3-beta-galactosyltransferase
   D-Galactosyl-1,4-beta-D-glucosyl-R + UDP-D-galactose(2-) <-> D-Galactosyl-1,3-beta-D-galactosyl-1,4-beta-D-glucosyl-R + H+ + UDP  (cytosol)
   Genes: HMPREF1058_RS14090 or WP_005849058.1

Genes: WP_005849295.1, WP_008782201.1, HMPREF1058_RS08395, HMPREF1058_RS08160, HMPREF1058_RS07005, HMPREF1058_RS10525, HMPREF1058_RS08195, WP_005850991.1, HMPREF1058_RS07400, WP_005851285.1, WP_032947609.1, HMPREF1058_RS17465, HMPREF1058_RS00870, WP_005851651.1, WP_005850226.1, HMPREF1058_RS17495, HMPREF1058_RS11635, HMPREF1058_RS00930, HMPREF1058_RS13445, HMPREF1058_RS15160, WP_005853731.1, WP_005848099.1, HMPREF1058_RS18290, HMPREF1058_RS13560, HMPREF1058_RS00100, HMPREF1058_RS02840, WP_032947612.1, WP_005848740.1, HMPREF1058_RS10505, WP_005853522.1_B, HMPREF1058_RS13380, HMPREF1058_RS08565, WP_005850841.1, HMPREF1058_RS06130, HMPREF1058_RS17500, WP_005851292.1, WP_005849234.1, WP_032939354.1, HMPREF1058_RS08390, HMPREF1058_RS00095, WP_005853522.1_A, HMPREF1058_RS12235, HMPREF1058_RS02830, WP_005850726.1, HMPREF1058_RS08930, WP_005848092.1, HMPREF1058_RS00090, HMPREF1058_RS02365, HMPREF1058_RS07375, HMPREF1058_RS14090, WP_005849058.1

Subsystem: N-glycan degradation